inosine 5'-phosphate degradation in an organism or community that the file does not name
Subsystem of R_gnavus (DriesClose/Validation-PaRMMoSaHN), a genome-scale metabolic model of an organism or community that the file does not name. It holds 30 reactions and 9 genes.

1. Adenosine 5'-monophosphate phosphohydrolase, EC 3.1.3.5
   H2O + AMP -> Phosphate + Adenosine  (cytosol)
   Genes: BPNJPA_06165

2. Adenosine:phosphate alpha-D-ribosyltransferase, EC 2.4.2.1
   Phosphate + Adenosine <-> Adenine + Ribose 1-phosphate  (cytosol)
   Genes: BPNJPA_00385 or BPNJPA_04320

3. Deoxyadenosine:orthophosphate ribosyltransferase, EC 2.4.2.1
   Phosphate + Deoxyadenosine <-> Adenine + deoxyribose-1-phosphate  (cytosol)
   Genes: BPNJPA_00385 or BPNJPA_04320

4. Deoxyguanosine:orthophosphate ribosyltransferase, EC 2.4.2.2, 2.4.2.4
   Phosphate + Deoxyguanosine <-> Guanine + deoxyribose-1-phosphate  (cytosol)
   Genes: BPNJPA_00385 or BPNJPA_00405 or BPNJPA_04320

5. guanosine:phosphate alpha-D-ribosyltransferase, EC 2.4.2.1
   Phosphate + Guanosine <-> Ribose 1-phosphate + Guanine  (cytosol)
   Genes: BPNJPA_00385 or BPNJPA_04320

6. inosine:phosphate alpha-D-ribosyltransferase, EC 2.4.2.1
   Phosphate + Inosine <-> Ribose 1-phosphate + HYXN  (cytosol)
   Genes: BPNJPA_00385 or BPNJPA_04320

7. hypoxanthine:NAD+ oxidoreductase, EC 1.17.1.4, 1.1.1.204
   H2O + NAD + HYXN <-> H+ + NADH + XAN  (cytosol)
   Genes: BPNJPA_10795 and (BPNJPA_10800 or BPNJPA_11480 or BPNJPA_11975)

8. xanthine:NAD+ oxidoreductase, EC 1.17.1.4, 1.1.1.204
   H2O + NAD + XAN <-> H+ + NADH + Urate  (cytosol)
   Genes: BPNJPA_10795 and (BPNJPA_10800 or BPNJPA_11480 or BPNJPA_11975)

9. Deoxyinosine:orthophosphate ribosyltransferase, EC 2.4.2.2, 2.4.2.4
   Phosphate + Deoxyinosine <-> HYXN + deoxyribose-1-phosphate  (cytosol)
   Genes: BPNJPA_00385 or BPNJPA_00405 or BPNJPA_04320

10. deoxyuridine:orthophosphate 2-deoxy-D-ribosyltransferase, EC 2.4.2.2, 2.4.2.4
   Phosphate + Deoxyuridine <-> Uracil + deoxyribose-1-phosphate  (cytosol)
   Genes: BPNJPA_00385 or BPNJPA_00405 or BPNJPA_04320

11. purine-nucleoside:phosphate ribosyltransferase, EC 2.4.2.1
   Phosphate + Nebularine <-> Ribose 1-phosphate + Purine  (cytosol)
   Genes: BPNJPA_00385 or BPNJPA_04320

12. Cytidine-5'-monophosphate phosphohydrolase, EC 3.1.3.5
   H2O + CMP -> Phosphate + Cytidine  (cytosol)
   Genes: BPNJPA_06165

13. Uridine 5'-monophosphate phosphohydrolase, EC 3.1.3.5
   H2O + UMP -> Phosphate + Uridine  (cytosol)
   Genes: BPNJPA_06165

14. Inosine 5'-monophosphate phosphohydrolase, EC 3.1.3.5
   H2O + IMP -> Phosphate + Inosine  (cytosol)
   Genes: BPNJPA_06165

15. IMP:NAD+ oxidoreductase, EC 1.1.1.205, 1.2.1.14
   H2O + NAD + IMP <-> H+ + NADH + XMP  (cytosol)
   Genes: BPNJPA_11760

16. Xanthosine 5'-phosphate phosphohydrolase, EC 3.1.3.5
   H2O + XMP -> Phosphate + Xanthosine  (cytosol)
   Genes: BPNJPA_06165

17. Xanthosine:orthophosphate ribosyltransferase, EC 2.4.2.1
   Phosphate + Xanthosine -> Ribose 1-phosphate + XAN  (cytosol)
   Genes: BPNJPA_00385 or BPNJPA_04320

18. Guanosine 5'-monophosphate phosphohydrolase, EC 3.1.3.5
   H2O + GMP -> Phosphate + Guanosine  (cytosol)
   Genes: BPNJPA_06165

19. Thymidylate 5'-phosphohydrolase, EC 3.1.3.5
   H2O + dTMP -> Phosphate + Thymidine  (cytosol)
   Genes: BPNJPA_06165

20. 2'-Deoxycytidine 5'-monophosphate phosphohydrolase, EC 3.1.3.5
   H2O + dCMP -> Phosphate + Deoxycytidine  (cytosol)
   Genes: BPNJPA_06165

21. 2'-Deoxyguanosine 5'-monophosphate phosphohydrolase, EC 3.1.3.5
   H2O + dGMP -> Phosphate + Deoxyguanosine  (cytosol)
   Genes: BPNJPA_06165

22. 2'-Deoxyadenosine 5'-monophosphate phosphohydrolase, EC 3.1.3.5
   H2O + dAMP -> Phosphate + Deoxyadenosine  (cytosol)
   Genes: BPNJPA_06165

23. 2'-Deoxyuridine 5'-monophosphate phosphohydrolase, EC 3.1.3.5
   H2O + dUMP -> Phosphate + Deoxyuridine  (cytosol)
   Genes: BPNJPA_06165

24. Nicotinamide ribonucleotide phosphohydrolase, EC 3.1.3.5
   H2O + Nicotinamide ribonucleotide -> Phosphate + N-Ribosylnicotinamide  (cytosol)
   Genes: BPNJPA_06165

25. N-Ribosylnicotinamide:orthophosphate ribosyltransferase, EC 2.4.2.1
   Phosphate + N-Ribosylnicotinamide -> H+ + Ribose 1-phosphate + Nicotinamide  (cytosol)
   Genes: BPNJPA_00385 or BPNJPA_04320

26. Nicotinate D-ribonucleotide phosphohydrolase, EC 3.1.3.5
   H2O + Nicotinate ribonucleotide -> Phosphate + Nicotinate D-ribonucleoside  (cytosol)
   Genes: BPNJPA_06165

27. Nicotinate D-ribonucleoside:orthophosphate ribosyltransferase, EC 2.4.2.1
   Phosphate + Nicotinate D-ribonucleoside -> H+ + Ribose 1-phosphate + Niacin  (cytosol)
   Genes: BPNJPA_00385 or BPNJPA_04320

28. 5'-ribonucleotide phosphohydrolase, EC 3.1.3.5
   H2O + 5'-Ribonucleotide -> Phosphate + H+ + Ribonucleoside  (cytosol)
   Genes: BPNJPA_06165

29. 5'-nucleotidase (dIMP), EC 3.1.3.5
   H2O + dIMP -> Phosphate + Deoxyinosine  (cytosol)
   Genes: BPNJPA_06165

30. 6-thioinosine 5'-monophosphate:NAD+ oxidoreductase, EC 1.1.1.205, 1.2.1.14
   H2O + NAD + 6-Thioinosine 5'-monophosphate <-> H+ + NADH + 6-Thioxanthine 5'-monophosphate  (cytosol)
   Genes: BPNJPA_11760